Pathway: Chloroalkane and chloroalkene degradation - Rhizobium sp. 11515TR
KEGG pathway rhr00625
Organism: Rhizobium sp. 11515TR (Prokaryotes > Bacteria > Alphaproteobacteria > Rhizobium)
Projected from a reference pathway through KEGG orthologs, so not all of it need apply to this organism.
Class: Metabolism > Xenobiotics biodegradation and metabolism

[Reactions]
  Chloroacetaldehyde => Chloroacetic acid. Chloroacetaldehyde + NAD+ + H2O <=> Chloroacetic acid + NADH + H+ (R05286, EC 1.2.1.3). Catalysed by aldehyde dehydrogenase (NAD+): CKA34_23510, CKA34_29200, CKA34_30310.
  Chloroacetic acid => Glycolate. Chloroacetic acid + H2O <=> Glycolate + Hydrochloric acid (R05287, EC 3.8.1.2, 3.8.1.3). Catalysed by 2-haloacid dehalogenase: CKA34_29220; haloacetate dehalogenase: CKA34_33395.
  trans-3-Chloro-2-propene-1-ol => trans-3-Chloroallyl aldehyde. trans-3-Chloro-2-propene-1-ol + NAD+ <=> trans-3-Chloroallyl aldehyde + NADH + H+ (R05233, EC 1.1.1.1). Catalysed by alcohol dehydrogenase: CKA34_08280; S-(hydroxymethyl)glutathione dehydrogenase / alcohol dehydrogenase: CKA34_12945, CKA34_20105; alcohol dehydrogenase, propanol-preferring: CKA34_21375, CKA34_27475.
  trans-3-Chloroallyl aldehyde => trans-3-Chloroacrylic acid. trans-3-Chloroallyl aldehyde + H2O <=> trans-3-Chloroacrylic acid + 2 H+ (R05237, EC 1.2.1.3). Catalysed by aldehyde dehydrogenase (NAD+): CKA34_23510, CKA34_29200, CKA34_30310.
  cis-3-Chloro-2-propene-1-ol => cis-3-Chloroallyl aldehyde. cis-3-Chloro-2-propene-1-ol + NAD+ <=> cis-3-Chloroallyl aldehyde + NADH + H+ (R05234, EC 1.1.1.1). Catalysed by alcohol dehydrogenase: CKA34_08280; S-(hydroxymethyl)glutathione dehydrogenase / alcohol dehydrogenase: CKA34_12945, CKA34_20105; alcohol dehydrogenase, propanol-preferring: CKA34_21375, CKA34_27475.
  cis-3-Chloroallyl aldehyde => cis-3-Chloroacrylic acid. cis-3-Chloroallyl aldehyde + H2O <=> cis-3-Chloroacrylic acid + 2 H+ (R05238, EC 1.2.1.3). Catalysed by aldehyde dehydrogenase (NAD+): CKA34_23510, CKA34_29200, CKA34_30310.

[Other genes on the map]
  CKA34_07870: 2-haloalkanoic acid dehalogenase
